AGORA2 Carnobacterium maltaromaticum DSM 20722: Pyrimidine synthesis
Organism: Carnobacterium maltaromaticum DSM 20722
23 reactions and 17 genes.

- 2 ATP + L-glutamine + H2O + Bicarbonate -> 2 ADP + Carbamoyl phosphate + L-glutamate + 2 H+ + phosphate in the cytosol. Carbamoyl-Phosphate Synthase (Glutamine-Hydrolysing) (EC 6.3.5.5), encoded by IV75_RS02410 and IV75_RS02405.
- L-aspartate + Carbamoyl phosphate -> N-Carbamoyl-L-aspartate + H+ + phosphate in the cytosol. aspartate carbamoyltransferase (EC 2.1.3.2), encoded by IV75_RS02420.
- (S)-dihydroorotate + H2O <-> N-Carbamoyl-L-aspartate + H+ in the cytosol. Dihydroorotase (EC 3.5.2.3), encoded by IV75_RS02415.
- ATP + L-glutamine + H2O + UTP -> ADP + CTP + L-glutamate + 2 H+ + phosphate in the cytosol. CTP Synthase (Glutamine) (EC 6.3.4.2), encoded by IV75_RS07905.
- (S)-dihydroorotate + Ubiquinone-8 -> Orotate + Ubiquinol-8 in the cytosol. dihydoorotic acid dehydrogenase (quinone8) (EC 1.3.5.2), encoded by IV75_RS02395 and IV75_RS02400.
- Orotate + 5-Phospho-alpha-D-ribose 1-diphosphate -> Orotidine 5-phosphate + Diphosphate in the cytosol. Orotidine-5-phosphate pyrophosphate phosphoribosyltransferase (EC 2.4.2.10), encoded by IV75_RS02385.
- H+ + Orotidine 5-phosphate -> CO2 + UMP in the cytosol. Orotidine-5-Phosphate Decarboxylase (EC 4.1.1.23), encoded by IV75_RS02390.
- (S)-dihydroorotate + Menaquinone 8 -> Menaquinol 8 + Orotate in the cytosol. dihydroorotic acid (menaquinone-8) (EC 1.3.5.2), encoded by IV75_RS02400 and IV75_RS02395.
- ATP + Uridine -> ADP + H+ + UMP in the cytosol. Uridine Kinase (ATP:Uridine) (EC 2.7.1.213, 2.7.1.48), encoded by IV75_RS00745.
- Cytidine + dCTP -> CMP + dCDP + H+ in the cytosol. cytidine kinase (dCTP:Cytidine) (EC 2.7.1.48), encoded by IV75_RS00745.
- Cytidine + dUTP -> CMP + dUDP + H+ in the cytosol. cytidine kinase (dUTP:Cytidine) (EC 2.7.1.48), encoded by IV75_RS00745.
- Cytidine + dATP -> CMP + dADP + H+ in the cytosol. cytidine kinase (dATP:Cytidine) (EC 2.7.1.48), encoded by IV75_RS00745.
- Cytidine + dGTP -> CMP + dGDP + H+ in the cytosol. cytidine kinase (dGTP:Cytidine) (EC 2.7.1.48), encoded by IV75_RS00745.
- Cytidine + dTTP -> CMP + dTDP + H+ in the cytosol. cytidine kinase (dTTP:Cytidine) (EC 2.7.1.48), encoded by IV75_RS00745.
- GTP + Uridine -> GDP + H+ + UMP in the cytosol. uridine kinase (GTP:Uridine) (EC 2.7.1.48), encoded by IV75_RS00745.
- ITP(3-) + Uridine -> H+ + IDP(3-) + UMP in the cytosol. uridine kinase (ITP:Uridine) (EC 2.7.1.48), encoded by IV75_RS00745.
- Uridine + UTP -> H+ + UDP + UMP in the cytosol. uridine kinase (UTP:Uridine) (EC 2.7.1.48), encoded by IV75_RS00745.
- dCTP + Uridine -> dCDP + H+ + UMP in the cytosol. uridine kinase (dCTP:Uridine) (EC 2.7.1.48), encoded by IV75_RS00745.
- dUTP + Uridine -> dUDP + H+ + UMP in the cytosol. uridine kinase (dUTP:Uridine) (EC 2.7.1.48), encoded by IV75_RS00745.
- dATP + Uridine -> dADP + H+ + UMP in the cytosol. uridine kinase (dATP:Uridine) (EC 2.7.1.48), encoded by IV75_RS00745.
- dGTP + Uridine -> dGDP + H+ + UMP in the cytosol. uridine kinase (dGTP:Uridine) (EC 2.7.1.48), encoded by IV75_RS00745.
- dTTP + Uridine -> dTDP + H+ + UMP in the cytosol. uridine kinase (dTTP:Uridine) (EC 2.7.1.48), encoded by IV75_RS00745.
- alpha-D-Ribose 5-phosphate + uracil <-> H2O + Pseudouridine 5-phosphate in the cytosol. yUMP synthetase (EC 4.2.1.70), encoded by (IV75_RS03040 and (IV75_RS11935 or IV75_RS06725)) or (IV75_RS02435 and IV75_RS01600 and (IV75_RS13995 or IV75_RS09110) and unknown genes.

Genes: IV75_RS02420, IV75_RS02410, IV75_RS02405, IV75_RS07905, IV75_RS02395, IV75_RS02400, IV75_RS02415, IV75_RS02390, IV75_RS02385, IV75_RS00745, IV75_RS03040, IV75_RS11935, IV75_RS06725, IV75_RS02435, IV75_RS01600, IV75_RS13995, IV75_RS09110